Arginine and proline metabolism in Lactiplantibacillus plantarum ZJ316
Subsystem of 1284663.3 (emmamglass/Bacterial_Pathogens_GENRE_Database), a genome-scale metabolic model of Lactiplantibacillus plantarum ZJ316. It holds 25 reactions and 29 genes.
The model file names no subsystems; reactions are grouped by the subsystem or pathway that their identifiers have in BiGG, VMH, KEGG or MetaCyc, so a group may be only a fragment of its pathway.
Gene identifiers with a prefix, such as bac:BamMC406_5161, appear to be sequence matches in KEGG and can belong to other species.

- gamma-L-Glutamylputrescine + H2O + O2 => gamma-glutamyl-gamma-butyraldehyde + NH3 + H2O2 in the cytosol. rxn05124 (EC 1.4.3.-, 1.4.3.M3), encoded by bac:BamMC406_5161.
- Creatinine + H2O + H+ <=> N-Methylhydantoin + NH3 in the cytosol. Creatinine iminohydrolase (EC 3.5.4.1, 3.5.4.21), encoded by sfa:Sfla_2548.
- Allophanate + H2O + 3 H+ => 2 CO2 + 2 NH3 in the cytosol. Urea-1-carboxylate amidohydrolase (EC 3.5.1.54), encoded by ndp:E2C04_14660.
- N4-Acetylaminobutanal + H2O + NAD <=> 4-Acetamidobutanoate + NADH + 2 H+ in the cytosol. N4-Acetylaminobutanal:NAD+ oxidoreductase (EC 1.2.1.3), encoded by bxe:Bxe_A0172.
- 4-Aminobutanal + H2O + NADP <=> NADPH + 2 H+ + GABA in the cytosol. 4-Aminobutyraldehyde:NAD+ oxidoreductase (EC 1.2.1.3), encoded by bxe:Bxe_A0172.
- H2O + NAD + 4-Aminobutanal <=> NADH + 2 H+ + GABA in the cytosol. 1-pyrroline dehydrogenase (EC 1.2.1.-, 1.2.1.19, 1.2.1.3), encoded by bxe:Bxe_A0172.
- Putrescine + Acetyl-CoA => N-Acetylputrescine + CoA + H+ in the cytosol. Acetyl-Coa:Putrescine N-Acetyltransferase (EC 2.3.1.57), encoded by bceo:I35_0114 or prg:RB151_018580.
- trans-4-Hydroxy-L-proline + NAD <=> 3-Hydroxy-L-1-pyrroline-5-carboxylate + NADH + 2 H+ in the cytosol. HPROa (EC 1.5.1.2), encoded by fpla:A4U99_07255 or lpj:JDM1_0458.
- NADP + trans-4-Hydroxy-L-proline <=> NADPH + 2 H+ + 3-Hydroxy-L-1-pyrroline-5-carboxylate in the cytosol. L-hydroxyproline dehydrogenase (NADP) (EC 1.5.1.2), encoded by fpla:A4U99_07255 or lpj:JDM1_0458.
- 4-Guanidinobutanamide + H2O => 4-Guanidinobutanoate + NH3 in the cytosol. 4-Guanidinobutanamide amidohydrolase (EC 3.5.1.4), encoded by lagg:B0E33_10030 or vei:Veis_0353.
- 2-Oxoglutarate + N-Acetylornithine <=> L-Glutamate + 2-Acetamido-5-oxopentanoate in the cytosol. 2-N-acetyl-L-ornithine:2-oxoglutarate 5-aminotransferase (EC 2.6.1.11), encoded by lpt:zj316_0678.
- Acetyl-CoA + L-Glutamate => N-Acetyl-L-glutamate + CoA + H+ in the cytosol. Amino-Acid N-Acetyltransferase (EC 2.3.1.1), encoded by ade:Adeh_1022 or swo:Swol_2174 or arw:MB46_08615 or lpl:lp_0529 or dsy:DSY1415.
- N-Acetylornithine + L-Glutamate <=> Ornithine + N-Acetyl-L-glutamate in the cytosol. 2-N-acetyl-L-ornithine:L-glutamate N-acetyltransferase (EC 2.3.1.35), encoded by lpl:lp_0529.
- Ornithine => L-Proline + NH3 in the cytosol. L-Ornithine Ammonia-Lyase (Cyclizing; L-Proline-Forming) (EC 4.3.1.12), encoded by car:cauri_1343.
- L-Proline => H2O in the cytosol. rxn05776 (EC 3.4.11.5), encoded by lpt:zj316_0902 or lpt:zj316_0301 or lpj:JDM1_0093.
- L-Proline => D-Proline in the cytosol. Proline Racemase (EC 5.1.1.4), encoded by hdi:HDIA_0807.
- NADP + L-Proline <=> 1-Pyrroline-5-carboxylate + NADPH + 2 H+ in the cytosol. 1-pyrroline-5-carboxylate reductase (EC 1.5.1.2), encoded by fpla:A4U99_07255 or lpj:JDM1_0458.
- NAD + L-Proline <=> NADH + 2 H+ + 1-Pyrroline-5-carboxylate in the cytosol. 1-pyrroline-5-carboxylate reductase (EC 1.5.1.2), encoded by fpla:A4U99_07255 or lpj:JDM1_0458.
- Ornithine + Carbamoylphosphate => Citrulline + Phosphate + H+ in the cytosol. Carbamoyl-phosphate:L-ornithine carbamoyltransferase (EC 2.1.3.3), encoded by lpt:zj316_0679 or stq:Spith_0607.
- ATP + N-Acetyl-L-glutamate <=> ADP + n-acetylglutamyl-phosphate in the cytosol. ACETYLGLUTKIN-RXN (EC 2.7.2.8), encoded by lpl:lp_0530.
- n-acetylglutamyl-phosphate + NADPH + H+ <=> 2-Acetamido-5-oxopentanoate + NADP + Phosphate in the cytosol. N-Acetyl-G-Glutamyl-Phosphate Reductase, Irreversible, Mitochondrial (EC 1.2.1.38), encoded by lpj:JDM1_0428.
- ATP + L-Glutamate <=> ADP + L-Glutamyl 5-phosphate in the cytosol. ATP-L-glutamate 5-phosphotransferase (EC 2.7.2.11), encoded by lpl:lp_0016.
- L-Glutamyl 5-phosphate + NADPH + H+ => L-Glutamate5-semialdehyde + NADP + Phosphate in the cytosol. Glutamate-5-Semialdehyde Dehydrogenase, Glyoxysome (EC 1.2.1.41), encoded by lpt:zj316_0243.
- (2S,4R)-2-amino-4-hydroxypentanedioate + 2-Oxoglutarate <=> (2R)-2-hydroxy-4-oxopentanedioate + L-Glutamate in the cytosol. L-erythro-4-Hydroxyglutamate:2-oxoglutarate aminotransferase (EC 2.6.1.1, 2.6.1.23), encoded by nev:NTE_01950.
- Creatinine + H2O <=> Creatine in the cytosol. Creatinine amidohydrolase (EC 3.5.2.10), encoded by crs:FQB35_12790.